Path2Models BMID000000141484: Aminoacyl-tRNA biosynthesis
Organism: Sulfolobus acidocaldarius (strain ATCC 33909 / DSM 639 / JCM 8929 / NBRC 15157 / NCIMB 11770)
25 reactions and 56 genes.
The model assigns no subsystems; reactions are grouped by the KEGG pathway of their KEGG reaction, so a group may be only a fragment of its pathway. Arrows are two-way because the pipeline did not curate directions.

reaction | equation | compartment | EC | gene rule | PMID
MNXR55176_i: L-Cysteine:tRNA(Cys) ligase (AMP-forming) | H(+) + ATP + L-cysteine zwitterion + tRNA(Cys) <-> diphosphate(3-) + AMP + L-cysteinyl-tRNA(Cys) | intracellular | 6.1.1.16 | cysS or MetaCyc_GH9J_151_MONOMER | -
MNXR48752_i: L-glutamate:tRNA(Glu) ligase (AMP-forming) | ATP + L-glutamate + tRNA(Glu) <-> diphosphate(3-) + AMP + L-glutamyl-tRNA(Glu) | intracellular | 6.1.1.17, 6.1.1.24 | SACI_RS07250 or MetaCyc_GH9J_1494_MONOMER | -
MNXR59559_i: Glu-tRNA(Gln):L-glutamine amido-ligase(ADP-forming) | H2O + ATP + L-glutamine zwitterion + L-glutamyl-tRNA(Glu) <-> 2 H(+) + ADP + L-glutamate + Gln-tRNA(Gln) + phosphate | intracellular | 6.3.5.7 | SACI_RS01765 or gatB or SACI_RS04350 or gatC or gatA or gatD or gatE or SACI_RS10485 or MetaCyc_GH9J_359_MONOMER or MetaCyc_GH9J_689_MONOMER or MetaCyc_GH9J_896_MONOMER or MetaCyc_GH9J_1307_MONOMER or MetaCyc_GH9J_1308_MONOMER or MetaCyc_GH9J_1327_MONOMER or MetaCyc_GH9J_1328_MONOMER or MetaCyc_GH9J_2126_MONOMER | -
MNXR35885_i: L-Glutamine:tRNA(Gln) ligase (AMP-forming) | H(+) + diphosphate(3-) + AMP + Gln-tRNA(Gln) <-> ATP + L-glutamine zwitterion + tRNA(Gln) | intracellular | 6.1.1.18 | - | -
MNXR36000_i: Asp-tRNA(Asn):L-glutamine amido-ligase (ADP-forming) | H2O + ATP + L-glutamine zwitterion + L-aspartyl-tRNA(Asn) <-> 2 H(+) + ADP + L-glutamate + Asn-tRNA(Asn) + phosphate | intracellular | 6.3.5.6 | SACI_RS01765 or gatB or SACI_RS04350 or gatC or gatA or SACI_RS10485 or MetaCyc_GH9J_359_MONOMER or MetaCyc_GH9J_896_MONOMER or MetaCyc_GH9J_1327_MONOMER or MetaCyc_GH9J_1328_MONOMER or MetaCyc_GH9J_2126_MONOMER | -
MNXR48605_i: L-Asparagine:tRNA(Asn) ligase (AMP-forming) | H(+) + diphosphate(3-) + AMP + Asn-tRNA(Asn) <-> L-asparagine zwitterion + ATP + tRNA(Asn) | intracellular | 6.1.1.22 | - | -
MNXR48604_i: L-Aspartate:tRNAAsp ligase (AMP-forming) | ATP + L-aspartate(1-) + tRNA(Asn) <-> diphosphate(3-) + AMP + L-aspartyl-tRNA(Asn) | intracellular | 6.1.1.-, 6.1.1.23 | - | -
MNXR55086_i: L-Aspartate:tRNA(Asp) ligase (AMP-forming) | ATP + L-aspartate(1-) + tRNA(Asp) <-> diphosphate(3-) + AMP + L-aspartyl-tRNA(Asn) | intracellular | 6.1.1.12, 6.1.1.23 | aspS or MetaCyc_GH9J_756_MONOMER | -
MNXR48610_i: L-Isoleucine:tRNA(Ile) ligase (AMP-forming) | H(+) + diphosphate(3-) + AMP + L-isoleucyl-tRNA(Ile) <-> L-isoleucine zwitterion + ATP + tRNA(Ile) | intracellular | 6.1.1.5 | ileS or MetaCyc_GH9J_591_MONOMER | -
MNXR48609_i: L-Histidine:tRNA(His) ligase (AMP-forming) | H(+) + diphosphate(3-) + AMP + L-histidyl-tRNA(His) <-> L-histidine zwitterion + ATP + tRNA(His) | intracellular | 6.1.1.21 | hisS or MetaCyc_GH9J_654_MONOMER | -
MNXR48614_i: L-Phenylalanine:tRNA(Ala) ligase (AMP-forming) | H(+) + diphosphate(3-) + AMP + L-phenylalanyl-tRNA(Phe) <-> ATP + tRNA(Phe) + L-phenylalanine | intracellular | 6.1.1.20 | pheT or pheS or MetaCyc_GH9J_1485_MONOMER or MetaCyc_GH9J_1486_MONOMER | -
MNXR48603_i: L-Arginine:tRNA(Arg) ligase (AMP-forming) | 2 H(+) + diphosphate(3-) + AMP + Arg-tRNA(Arg) <-> ATP + L-argininium(1+) + tRNA(Arg) | intracellular | 6.1.1.19 | SACI_RS06675 or MetaCyc_GH9J_1374_MONOMER | -
MNXR48608_i: glycine:tRNA(Gly) ligase (AMP-forming) | H(+) + diphosphate(3-) + AMP + glycyl-tRNA(Gly) <-> glycine + ATP + tRNA(Gly) | intracellular | 6.1.1.14 | glyS or MetaCyc_GH9J_848_MONOMER | -
MNXR48615_i: L-Serine:tRNA(Ser) ligase (AMP-forming) | H(+) + diphosphate(3-) + AMP + L-seryl-tRNA(Ser) <-> ATP + L-serine + tRNA(Ser) | intracellular | 6.1.1.11 | serS or MetaCyc_GH9J_1556_MONOMER | -
MNXR60695_i: L-serine:tRNASec ligase (AMP-forming) | H(+) + ATP + L-serine + tRNA(Sec) <-> diphosphate(3-) + AMP + L-seryl-tRNA(Sec) | intracellular | 6.1.1.11 | serS or MetaCyc_GH9J_1556_MONOMER | -
MNXR48613_i: L-Methionine:tRNAMet ligase (AMP-forming) | H(+) + diphosphate(3-) + AMP + Met-tRNA(Met) <-> ATP + L-methionine zwitterion + tRNA(Met) | intracellular | 6.1.1.10 | metG or MetaCyc_GH9J_1516_MONOMER | -
MNXR50045_i: L-Valine:tRNAVal ligase (AMP-forming) | H(+) + diphosphate(3-) + AMP + L-valyl-tRNA(Val) <-> L-valine zwitterion + ATP + tRNA(Val) | intracellular | 6.1.1.9 | SACI_RS06840 or MetaCyc_GH9J_1408_MONOMER | -
MNXR39686_i: L-Alanine:tRNA(Ala) ligase (AMP-forming) | H(+) + diphosphate(3-) + AMP + Ala-tRNA(Ala) <-> ATP + L-alanine zwitterion + tRNA(Ala) | intracellular | 6.1.1.7 | alaS or MetaCyc_GH9J_1430_MONOMER | -
MNXR55679_i: L-Lysine:tRNALys ligase (AMP-forming) | H(+) + ATP + L-lysinium(1+) + MNXM95609 <-> diphosphate(3-) + AMP + L-lysyl-tRNA(Lys) | intracellular | 6.1.1.6 | lysS or MetaCyc_GH9J_67_MONOMER | -
MNXR48611_i: L-Leucine:tRNA(Leu) ligase (AMP-forming) | H(+) + diphosphate(3-) + AMP + Leu-tRNA(Leu) <-> L-leucine zwitterion + ATP + tRNA(Leu) | intracellular | 6.1.1.4 | leuS or leuS or MetaCyc_GH9J_371_MONOMER or MetaCyc_GH9J_1544_MONOMER | -
MNXR48616_i: L-Threonine:tRNA(Thr) ligase (AMP-forming) | H(+) + diphosphate(3-) + AMP + L-threonyl-tRNA(Thr) <-> L-threonine zwitterion + ATP + tRNA(Thr) | intracellular | 6.1.1.3 | thrS or MetaCyc_GH9J_2320_MONOMER or MetaCyc_GH9J_1238_MONOMER | -
MNXR48617_i: L-Tryptophan -tRNA(Trp) ligase (AMP-forming) | H(+) + diphosphate(3-) + AMP + L-tryptophyl-tRNA(Trp) <-> ATP + tRNA(Trp) + L-tryptophan zwitterion | intracellular | 6.1.1.2 | SACI_RS02180 or MetaCyc_GH9J_447_MONOMER | -
MNXR39679_i: L-Tyrosine:tRNA(Tyr) ligase (AMP-forming) | H(+) + diphosphate(3-) + AMP + L-tyrosyl-tRNA(Tyr) <-> ATP + L-tyrosine zwitterion + tRNA(Tyr) | intracellular | 6.1.1.1 | SACI_RS00350 or MetaCyc_GH9J_76_MONOMER | -
MNXR39691_i: L-proline:tRNA(Pro) ligase (AMP-forming) | H(+) + diphosphate(3-) + AMP + L-prolyl-tRNA(Pro) <-> L-proline + ATP + tRNA(Pro) | intracellular | 6.1.1.15 | proS or MetaCyc_GH9J_1525_MONOMER | -
MNXR59509_i: L-Glutamate:tRNA(Gln) ligase (AMP-forming) | H(+) + ATP + tRNA(Gln) + L-glutamate <-> diphosphate(3-) + AMP + L-glutamyl-tRNA(Glu) | intracellular | 6.1.1.24 | - | -